filtered-Reactions.tbl (DriesClose/Validation-PaRMMoSaHN): BAI-PWY
Organism: an organism or community that the file does not name
12 reactions and 8 genes.

reaction | equation | compartment | EC | gene rule | PMID
rxn02890_c0: 3alpha-Hydroxy-5beta-cholanate:NAD+ oxidoreductase | NAD + Lithocholate <-> H+ + NADH + 3-Oxo-5beta-cholanate | cytosol | 1.1.1.52 | BPNJPA_11620 | -
rxn21854_c0: 3,7,12-trioxo-5beta-cholanate dehydrogenase | NAD + Cholate <-> H+ + NADH + (5beta,7alpha,12alpha)-7,12-dihydroxy-3-oxocholan-24-oate | cytosol | 1.1.1.52 | BPNJPA_11620 | -
rxn36658_c0: BAIAEUBSP-RXN | NAD + Choloyl-CoA <-> 2 H+ + NADH + 3-dehydrocholoyl-CoA | cytosol | 1.1.1.395 | BPNJPA_11620 | -
rxn19220_c0: BAI3OXO-OXRED-RXN | NAD + 3-dehydrocholoyl-CoA -> H+ + NADH + 3-dehydro-delta4-choloyl-CoA | cytosol | 1.3.1.115 | BPNJPA_00490 or BPNJPA_03560 or BPNJPA_06575 or BPNJPA_07510 or BPNJPA_07515 or BPNJPA_08855 | -
rxn41554_c0: 3-dehydro-bile acid Δ4,6-reductase | H+ + NADH + 12alpha-Hydroxy-3-oxochola-4,6-dienoate -> NAD + 12-alpha-hydroxy-3 oxochol-4-enoate | cytosol | 1.3.1.116 | BPNJPA_00490 or BPNJPA_03560 or BPNJPA_06575 or BPNJPA_07510 or BPNJPA_07515 or BPNJPA_08855 | -
rxn43871_c0 | H+ + NADH + 12-alpha-hydroxy-3 oxochol-4-enoate -> NAD + (5beta,12alpha)-12-hydroxy-3-oxocholan-24-oate | cytosol | 1.3.1.114 | BPNJPA_08170 | -
rxn45097_c0: 3alpha-hydroxycholanate dehydrogenase (NAD+) utilizing DCA | NAD + Deoxycholate <-> H+ + NADH + (5beta,12alpha)-12-hydroxy-3-oxocholan-24-oate | cytosol | 1.1.1.52 | BPNJPA_11620 | -
rxn46416_c0: 3-hydroxy bile acid-CoA-ester 3-dehydrogenase | NAD + Chenodeoxycholoyl-CoA <-> 2 H+ + NADH + 3-dehydrochenodeoxycholoyl-CoA | cytosol | 1.1.1.395 | BPNJPA_11620 | -
rxn41945_c0: 3-oxocholoyl-CoA 4-desaturase | NAD + 3-dehydrochenodeoxycholoyl-CoA <-> H+ + NADH + 7alpha-hydroxy-3-oxochol-4-en-24-oyl-CoA | cytosol | 1.3.1.115 | BPNJPA_00490 or BPNJPA_03560 or BPNJPA_06575 or BPNJPA_07510 or BPNJPA_07515 or BPNJPA_08855 | -
rxn90075_c0: 3-alpha hydroxysteroid dehydrogenase, NAD+ dependent | NAD [cytosol] + Cholate [extracellular space] <-> H+ [cytosol] + NADH [cytosol] + (5beta,7alpha,12alpha)-7,12-dihydroxy-3-oxocholan-24-oate [extracellular space] | several | 1.1.1.52 | BPNJPA_11620 | -
rxn90081_c0: 3-dehydro-bile acid Δ4,6-reductase | H+ + NADH + 3-oxochol-4,6-dienoate-c0 -> NAD + 3-oxochol-4-en-24-oate-c0 | cytosol | 1.3.1.116 | BPNJPA_00490 or BPNJPA_03560 or BPNJPA_06575 or BPNJPA_07510 or BPNJPA_07515 or BPNJPA_08855 | -
rxn90082_c0: 3-dehydro-bile acid Δ4,6-reductase | H+ + NADH + 3-oxochol-4-en-24-oate-c0 -> NAD + 3-Oxo-5beta-cholanate | cytosol | 1.3.1.114 | BPNJPA_08170 | -

Genes: BPNJPA_11620, BPNJPA_00490, BPNJPA_03560, BPNJPA_06575, BPNJPA_07510, BPNJPA_07515, BPNJPA_08855, BPNJPA_08170